Homologous recombination - Corynebacterium diphtheriae HC01
KEGG pathway cdt03440
Organism: Corynebacterium diphtheriae HC01 (Prokaryotes > Bacteria > Actinomycetota > Corynebacterium)
Genes are placed on KEGG's reference pathway by orthology. The organism may not use every step.
Class: Genetic Information Processing > Replication and repair

[Genes]
CDHC01_1738: putative single-strand binding protein [K03111]
ssb2 (CDHC01_2107): single-stranded DNA-binding protein [K03111]
ssb1 (CDHC01_2177): single-stranded DNA-binding protein [K03111]
recF (CDHC01_0003): recombination protein F [K03629]
recO3 (CDHC01_1648): DNA repair protein [K03584]
recR (CDHC01_0216): recombination protein RecR [K06187]
recA (CDHC01_1395): recombinase [K03553]
polA (CDHC01_1075): DNA polymerase I [K02335; EC 2.7.7.7]
ruvA (CDHC01_1301): holliday junction DNA helicase RuvA [K03550]
ruvB (CDHC01_1300): holliday junction DNA helicase RuvB [K03551; EC 5.6.2.4]
ruvC (CDHC01_1302): holliday junction resolvase [K01159; EC 3.1.21.10]
recG (CDHC01_1047): ATP-dependent DNA helicase [K03655; EC 5.6.2.4]
CDHC01_2187: putative DNA-binding protein [K03655; EC 5.6.2.4]
CDHC01_2198: hypothetical protein [K03655; EC 5.6.2.4]
dnaE (CDHC01_1518): DNA polymerase III subunit alpha [K02337; EC 2.7.7.7]
dnaN (CDHC01_0002): DNA polymerase III subunit beta [K02338; EC 2.7.7.7]
dnaX (CDHC01_0214): DNA polymerase III subunits gamma and tau [K02343; EC 2.7.7.7]
CDHC01_1703: DNA polymerase III, delta subunit [K02340; EC 2.7.7.7]
CDHC01_0289: DNA polymerase III delta prime subunit [K02341; EC 2.7.7.7]
CDHC01_0219: DNA polymerase III subunit epsilon [K02342; EC 2.7.7.7]
CDHC01_0986: DNA polymerase III subunit epsilon [K02342; EC 2.7.7.7]
CDHC01_1510: putative DNA polymerase III epsilon subunit [K02342; EC 2.7.7.7]
priA (CDHC01_1252): primosome assembly protein [K04066; EC 5.6.2.4]
